One subsystem of Model Exported from COBRA Toolbox (emilpaulitz/PCM), a genome-scale metabolic model of an organism or community that the file does not name: 16 reactions and 5 genes.

- Nicotinamide adenine dinucleotide phosphate + FADH2 + 0.448082 prot_standard => Nicotinamide adenine dinucleotide phosphate - reduced + FAD; Flavin adenine dinucleotide + H+, proton in the chloroplast. FADH2:NADP+ oxidoreductase (reversible) (EC 1.5.1.30, 1.5.1.45), no gene assigned. Added for modeling purpose. Some way of activating FAD must be present
- H2O, water + FAD; Flavin adenine dinucleotide + 3.06131e-06 prot_G00510 => Adenosine 5-monophosphate + FMN; Riboflavin-5-phosphate + 2 H+, proton in the chloroplast. FAD nucleotidohydrolase; 3.6.1.18, encoded by ATJea_2G41040.
- Adenosine 5-triphosphate + FMN; Riboflavin-5-phosphate + H+, proton + 0.448082 prot_standard => Diphosphate, Pyrophosphate + FAD; Flavin adenine dinucleotide in the chloroplast. FAD synthase; 2.7.7.2, no gene assigned.
- Nicotinamide adenine dinucleotide phosphate - reduced + FAD; Flavin adenine dinucleotide + H+, proton + 0.448082 prot_standard => Nicotinamide adenine dinucleotide phosphate + FADH2 in the chloroplast. FADH2:NADP+ oxidoreductase (EC 1.5.1.30, 1.5.1.45), no gene assigned. Added for modeling purpose. Some way of activating FAD must be present
- 2 Orthophosphate + Formate + H+, proton + 2,5-Diamino-6-(5-phospho-D-ribosylamino)pyrimidin-4(3H)-one + 0.0316512 prot_G01440 => 4 H2O, water + Guanosine triphosphate in the chloroplast. GTP 7,8-8,9-dihydrolase (diphosphate-forming) (reversible) (EC 3.5.4.25), encoded by ATJea_5G62970.
- 4 H2O, water + Guanosine triphosphate + 0.0316512 prot_G01440 => 2 Orthophosphate + Formate + H+, proton + 2,5-Diamino-6-(5-phospho-D-ribosylamino)pyrimidin-4(3H)-one in the chloroplast. GTP 7,8-8,9-dihydrolase (diphosphate-forming) (EC 3.5.4.25), encoded by ATJea_5G62970.
- Adenosine 5-triphosphate + H+, proton + Riboflavin + 0.448082 prot_standard => Adenosine 5-diphosphate + FMN; Riboflavin-5-phosphate in the chloroplast. riboflavin kinase; 2.7.1.26, no gene assigned.
- Nicotinamide adenine dinucleotide phosphate - reduced + H+, proton + 5-Amino-6-(5'-phosphoribosylamino)uracil + 1.5756 prot_G01154 => Nicotinamide adenine dinucleotide phosphate + 5-Amino-6-(5'-phospho-D-ribitylamino)uracil in the chloroplast. aminodioxyphosphoribosylaminopyrimidine reductase; 1.1.1.193, encoded by ATJea_4G27740.
- H2O, water + 5-Amino-6-(5'-phospho-D-ribitylamino)uracil + 3.52163 prot_G01126 => Orthophosphate + 2 H+, proton + 5-Amino-6-(1-D-ribitylamino)uracil in the chloroplast. 5-amino-6-(5-phospho-D-ribitylamino)uracil phosphohydrolase (EC 3.1.3.104), encoded by ATJea_4G18550.
- H2O, water + H+, proton + 2,5-Diamino-6-(5-phospho-D-ribosylamino)pyrimidin-4(3H)-one + 2.26383 prot_G01154 => 5-Amino-6-(5'-phosphoribosylamino)uracil + Ammonia in the chloroplast. diaminohydroxyphosphoribosylaminopyrimidine deaminase; 3.5.4.26, encoded by ATJea_4G27740.
- 2 H2O, water + Orthophosphate + 2 H+, proton + 6,7-Dimethyl-8-(D-ribityl)lumazine + 0.448082 prot_standard => 5-Amino-6-(1-D-ribitylamino)uracil + L-3,4-Dihydroxybutan-2-one 4-phosphate in the chloroplast. lumazine synthase; 2.5.1.78 (reversible), no gene assigned.
- 5-Amino-6-(1-D-ribitylamino)uracil + L-3,4-Dihydroxybutan-2-one 4-phosphate + 0.448082 prot_standard => 2 H2O, water + Orthophosphate + 2 H+, proton + 6,7-Dimethyl-8-(D-ribityl)lumazine in the chloroplast. lumazine synthase; 2.5.1.78, no gene assigned.
- Orthophosphate + 2 H+, proton + 5-Amino-6-(1-D-ribitylamino)uracil + 3.52163 prot_G01126 => H2O, water + 5-Amino-6-(5'-phospho-D-ribitylamino)uracil in the chloroplast. 5-amino-6-(5-phospho-D-ribitylamino)uracil phosphohydrolase (reversible) (EC 3.1.3.104), encoded by ATJea_4G18550.
- H+, proton + Ribulose 5-phosphate + 1.95333 prot_G01440 => Formate + L-3,4-Dihydroxybutan-2-one 4-phosphate in the chloroplast. D-ribulose 5-phosphate formate-lyase (L-3,4-dihydroxybutan-2-one 4-phosphate-forming) (EC 4.1.99.12), encoded by ATJea_5G62970.
- 2 6,7-Dimethyl-8-(D-ribityl)lumazine + 249.053 prot_G00472 => Riboflavin + 5-Amino-6-(1-D-ribitylamino)uracil in the chloroplast. riboflavin synthase; 2.5.1.9, encoded by ATJea_2G20520.
- Riboflavin [chloroplast] => Riboflavin [cytosol]. riboflavin transporter, no gene assigned. Riboflavin produced in chloroplasts and metabolized in plastid, cytosol, mitochondrion according to Sandoval et al 2008 ( 10.1074/jbc.M803416200 )

Genes: ATJea_2G20520, ATJea_2G41040, ATJea_5G62970, ATJea_4G27740, ATJea_4G18550

Subsystem: Riboflavin metabolism